Transport, Outer Membrane Porin in Bacillus testis SIT10
Subsystem of EMBL GEMs Bacillus testis SIT10, a genome-scale metabolic model of Bacillus testis SIT10. It holds 78 reactions and 3 genes.
The model file names no subsystems; reactions are grouped by the subsystem or pathway that their identifiers have in BiGG, VMH, KEGG or MetaCyc, so a group may be only a fragment of its pathway.

1. (R)-Propane-1,2-diol transport via diffusion (extracellular to periplasm)
   (R)-Propane-1,2-diol [extracellular space] <=> (R)-Propane-1,2-diol [periplasm]

2. 23cAMP transport via diffusion (extracellular to periplasm)
   2',3'-Cyclic AMP [extracellular space] <=> 2',3'-Cyclic AMP [periplasm]

3. 23cCMP transport via diffusion (extracellular to periplasm)
   2',3'-Cyclic CMP [extracellular space] <=> 2',3'-Cyclic CMP [periplasm]

4. 23cGMP transport via diffusion (extracellular to periplasm)
   2',3'-Cyclic GMP [extracellular space] <=> 2',3'-Cyclic GMP [periplasm]

5. 23cUMP transport via diffusion (extracellular to periplasm)
   2',3'-Cyclic UMP [extracellular space] <=> 2',3'-Cyclic UMP [periplasm]

6. LalaDgluMdap (tripeptide) transport via diffusion (extracellular to periplasm)
   L-alanine-D-glutamate-meso-2,6-diaminoheptanedioate [extracellular space] <=> L-alanine-D-glutamate-meso-2,6-diaminoheptanedioate [periplasm]

7. Acetoacetate transport via diffusion (extracellular to periplasm)
   Acetoacetate [extracellular space] <=> Acetoacetate [periplasm]

8. N-acetylmuramate transport via diffusion (extracellular to periplasm)
   N-Acetylmuramate [extracellular space] => N-Acetylmuramate [periplasm]

9. Acetate transport via diffusion (extracellular to periplasm)
   Acetate [extracellular space] <=> Acetate [periplasm]
   Genes: WP_050614006.1

10. L-alanine transport via diffusion (extracellular to periplasm)
   L-Alanine [extracellular space] <=> L-Alanine [periplasm]

11. GlcNAc-anhMurNAc transport via diffusion (extracellular to periplasm)
   N-Acetyl-D-glucosamine(anhydrous)N-Acetylmuramic acid [extracellular space] <=> N-Acetyl-D-glucosamine(anhydrous)N-Acetylmuramic acid [periplasm]

12. Arsenite transport via diffusion (extracellular to periplasm)
   Arsenite [extracellular space] <=> Arsenite [periplasm]

13. L-aspartate transport via diffusion (extracellular to periplasm)
   L-Aspartate [extracellular space] <=> L-Aspartate [periplasm]

14. Beta-alanine transport via diffusion (extracellular to periplasm)
   Beta-Alanine [extracellular space] <=> Beta-Alanine [periplasm]

15. Butyrate transport via diffusion (extracellular to periplasm)
   Butyrate (n-C4:0) [extracellular space] <=> Butyrate (n-C4:0) [periplasm]
   Genes: WP_050614006.1

16. Calcium (Ca+2) transport via diffusion (extracellular to periplasm), EC 3.6.3.8
   Calcium [extracellular space] <=> Calcium [periplasm]
   Genes: WP_050614006.1

17. Cadmium (Cd+2) transport via diffusion (extracellular to periplasm)
   Cadmium [extracellular space] <=> Cadmium [periplasm]
   Genes: WP_050614006.1

18. Chloride (Cl-1) transport via diffusion (extracellular to periplasm)
   Chloride [extracellular space] <=> Chloride [periplasm]
   Genes: WP_050614006.1

19. CO2 transport via diffusion (extracellular to periplasm)
   CO2 [extracellular space] <=> CO2 [periplasm]
   Genes: WP_050614006.1

20. Cobalt (Co+2) transport via diffusion (extracellular to periplasm)
   Co2+ [extracellular space] <=> Co2+ [periplasm]
   Genes: WP_050614006.1

21. Cytosine transport via diffusion (extracellular to periplasm)
   Cytosine [extracellular space] <=> Cytosine [periplasm]

22. Copper (Cu+2) transport via diffusion (extracellular to periplasm)
   Cu2+ [extracellular space] <=> Cu2+ [periplasm]
   Genes: WP_050614006.1

23. D-arabinose transport via diffusion (extracellular to periplasm)
   D Arabinose [extracellular space] <=> D Arabinose [periplasm]
   Genes: WP_050614029.1

24. Decanoate transport via diffusion (extracellular to periplasm)
   Decanoate (n-C10:0) [extracellular space] <=> Decanoate (n-C10:0) [periplasm]

25. Deoxyribose transport via diffusion extracellular to periplasm
   Deoxyribose [extracellular space] <=> Deoxyribose [periplasm]

26. D-serine transport via diffusion (extracellular to periplasm)
   D-Serine [extracellular space] <=> D-Serine [periplasm]

27. Ethanol transport via diffusion (extracellular to periplasm)
   Ethanol [extracellular space] <=> Ethanol [periplasm]
   Genes: WP_050614006.1

28. Iron (II) transport via diffusion (extracellular to periplasm)
   Fe2+ [extracellular space] <=> Fe2+ [periplasm]
   Genes: WP_050614006.1

29. Formate transport via diffusion (extracellular to periplasm)
   Formate [extracellular space] <=> Formate [periplasm]
   Genes: WP_050614006.1

30. D-fructose transport via diffusion (extracellular to periplasm)
   D-Fructose [extracellular space] <=> D-Fructose [periplasm]

31. Fumarate transport via diffusion (extracellular to periplasm)
   Fumarate [extracellular space] <=> Fumarate [periplasm]

32. Glucose transport via diffusion (extracellular to periplasm)
   D-Glucose [extracellular space] <=> D-Glucose [periplasm]

33. D-glucuronat transport via diffusion (extracellular to periplasm)
   D-Glucuronate [extracellular space] <=> D-Glucuronate [periplasm]
   Genes: WP_050614006.1

34. Glycerol transport via diffusion (extracellular to periplasm)
   Glycerol [extracellular space] <=> Glycerol [periplasm]
   Genes: WP_050614006.1

35. Glycine transport via diffusion (extracellular to periplasm)
   Glycine [extracellular space] <=> Glycine [periplasm]

36. Guanosine transport via diffusion (extracellular to periplasm)
   Guanosine [extracellular space] <=> Guanosine [periplasm]

37. H2O transport via diffusion (extracellular to periplasm)
   H2O [extracellular space] <=> H2O [periplasm]
   Genes: WP_050614006.1 (can also be spontaneous)

38. Hydrogen transport via diffusion (extracellular to periplasm)
   H2 [extracellular space] <=> H2 [periplasm]
   Genes: WP_050614006.1

39. Mercury (Hg+2) transport via diffusion (extracellular to periplasm)
   Hg2+ [extracellular space] <=> Hg2+ [periplasm]

40. Proton transport via diffusion (extracellular to periplasm)
   H+ [extracellular space] <=> H+ [periplasm]
   Genes: WP_050614006.1

41. Hypoxanthine transport via diffusion (extracellular to periplasm)
   Hypoxanthine [extracellular space] <=> Hypoxanthine [periplasm]
   Genes: WP_050614006.1

42. L-isoleucine transport via diffusion (extracellular to periplasm)
   L-Isoleucine [extracellular space] <=> L-Isoleucine [periplasm]
   Genes: WP_050614006.1

43. Potassium transport via diffusion (extracellular to periplasm)
   Potassium [extracellular space] <=> Potassium [periplasm]
   Genes: WP_050614006.1

44. L-alanyl-L-glutamate transport via diffusion (extracellular to periplasm)
   L-alanine-L-glutamate [extracellular space] <=> L-alanine-L-glutamate [periplasm]

45. L-leucine transport via diffusion (extracellular to periplasm)
   L-Leucine [extracellular space] <=> L-Leucine [periplasm]
   Genes: WP_050614006.1

46. L-lysine transport via diffusion (extracellular to periplasm)
   L-Lysine [extracellular space] <=> L-Lysine [periplasm]
   Genes: WP_050614006.1

47. Melibiose transport via diffusion (extracellular to periplasm)
   Melibiose [extracellular space] <=> Melibiose [periplasm]

48. Methanol transport via diffusion (extracellular to periplasm)
   Methanol [extracellular space] <=> Methanol [periplasm]
   Genes: WP_050614006.1

49. Magnesium (Mg+2) transport via diffusion (extracellular to periplasm)
   Magnesium [extracellular space] <=> Magnesium [periplasm]
   Genes: WP_050614006.1

50. Manganese (Mn+2) transport via diffusion (extracellular to periplasm)
   Mn2+ [extracellular space] <=> Mn2+ [periplasm]
   Genes: WP_050614006.1

51. Molybdate transport via diffusion (extracellular to periplasm)
   Molybdate [extracellular space] <=> Molybdate [periplasm]
   Genes: WP_050614006.1

52. Sodium transport via diffusion (extracellular to periplasm)
   Sodium [extracellular space] <=> Sodium [periplasm]
   Genes: WP_050614006.1

53. Ammonia transport via diffusion (extracellular to periplasm)
   Ammonium [extracellular space] <=> Ammonium [periplasm]
   Genes: WP_050614006.1 (can also be spontaneous)

54. Nickel transport via diffusion (extracellular to periplasm)
   Nickel [extracellular space] <=> Nickel [periplasm]
   Genes: WP_050614006.1

55. Nitrite transport via diffusion (extracellular to periplasm)
   Nitrite [extracellular space] <=> Nitrite [periplasm]
   Genes: WP_050614006.1

56. Nitrate transport via diffusion (extracellular to periplasm)
   Nitrate [extracellular space] <=> Nitrate [periplasm]
   Genes: WP_050614006.1

57. Oxaloacetate transport via diffusion extracellular to periplasm, EC 5.3.2.2
   Oxaloacetate [extracellular space] <=> Oxaloacetate [periplasm]

58. Octanoate transport via diffusion (extracellular to periplasm)
   Octanoate (n-C8:0) [extracellular space] <=> Octanoate (n-C8:0) [periplasm]

59. Orotate transport via diffusion (extracellular to periplasm)
   Orotate [extracellular space] <=> Orotate [periplasm]

60. Phosphate transport via diffusion (extracellular to periplasm)
   Phosphate [extracellular space] <=> Phosphate [periplasm]
   Genes: WP_050614006.1

61. Pantothenate transport via diffusion (extracellular to periplasm)
   (R)-Pantothenate [extracellular space] <=> (R)-Pantothenate [periplasm]

62. Propanal transport via diffusion (extracellular to periplasm)
   Propanal [extracellular space] <=> Propanal [periplasm]

63. Propionate transport via diffusion
   Propionate (n-C3:0) [extracellular space] <=> Propionate (n-C3:0) [periplasm]
   Genes: WP_050614006.1

64. L-Prolinylglycine transport via diffusion (extracellular to periplasm)
   L-Prolinylglycine [extracellular space] <=> L-Prolinylglycine [periplasm]

65. Pyruvate transport via diffusion (extracellular to periplasm)
   Pyruvate [extracellular space] <=> Pyruvate [periplasm]
   Genes: WP_050614006.1

66. Raffinose transport transport via diffusion extracellular to periplasm
   Raffinose [extracellular space] <=> Raffinose [periplasm]
   Genes: WP_050614029.1

67. Salicin transport transport via diffusion extracellular to periplasm
   Salicin [extracellular space] <=> Salicin [periplasm]
   Genes: WP_050614029.1

68. L-serine transport via diffusion (extracellular to periplasm)
   L-Serine [extracellular space] <=> L-Serine [periplasm]

69. Sulfite transport via diffusion (extracellular to periplasm)
   Sulfite [extracellular space] <=> Sulfite [periplasm]
   Genes: WP_050614006.1

70. Sulfate transport via diffusion (extracellular to periplasm)
   Sulfate [extracellular space] <=> Sulfate [periplasm]
   Genes: WP_050614006.1

71. Sucrose transport transport via diffusion (extracellular to periplasm)
   Sucrose [extracellular space] <=> Sucrose [periplasm]

72. Sucrose transport via permease
   Sucrose [periplasm] => Sucrose [cytosol]
   Genes: WP_050613455.1

73. Taurine transport via diffusion (extracellular to periplasm)
   Taurine [extracellular space] <=> Taurine [periplasm]
   Genes: WP_050614006.1

74. Thiosulfate transport via diffusion (extracellular to periplasm)
   Thiosulfate [extracellular space] <=> Thiosulfate [periplasm]
   Genes: WP_050614006.1

75. L-valine transport via diffusion (extracellular to periplasm)
   L-Valine [extracellular space] <=> L-Valine [periplasm]
   Genes: WP_050614006.1

76. D-xylose transport via diffusion (extracellular to periplasm)
   D-Xylose [extracellular space] <=> D-Xylose [periplasm]

77. L-xylulose transport via diffusion (extracellular to periplasm)
   L-Xylulose [extracellular space] <=> L-Xylulose [periplasm]

78. Zinc (Zn+2) transport via diffusion (extracellular to periplasm)
   Zinc [extracellular space] <=> Zinc [periplasm]
   Genes: WP_050614006.1